One subsystem of AGORA2 Campylobacter jejuni subsp jejuni 81116, a genome-scale metabolic model of Campylobacter jejuni subsp jejuni 81116, version 2.01: 4 reactions and 2 genes.

1. Coniferyl aldehyde:NADP oxidoreductase
   Coniferaldehyde + Water + Nicotinamide adenine dinucleotide phosphate <-> Ferulate + 2 proton + Nicotinamide adenine dinucleotide phosphate - reduced  (cytosol)
   Genes: C8J_RS02630 or WP_002866424.1

2. Coniferyl aldehyde:NAD oxidoreductase
   Coniferaldehyde + Water + Nicotinamide adenine dinucleotide <-> Ferulate + 2 proton + Nicotinamide adenine dinucleotide - reduced  (cytosol)
   Genes: WP_002866424.1 or C8J_RS02630

3. sinapoyl aldehyde:NADP oxidoreductase
   Water + Nicotinamide adenine dinucleotide phosphate + Sinapaldehyde <-> 2 proton + Nicotinamide adenine dinucleotide phosphate - reduced + Sinapate  (cytosol)
   Genes: C8J_RS02630 or WP_002866424.1

4. sinapoyl aldehyde:NAD oxidoreductase
   Water + Nicotinamide adenine dinucleotide + Sinapaldehyde <-> 2 proton + Nicotinamide adenine dinucleotide - reduced + Sinapate  (cytosol)
   Genes: WP_002866424.1 or C8J_RS02630

Genes: C8J_RS02630, WP_002866424.1

Subsystem: Phenylpropanoid biosynthesis